GCF_001423465 (apachecolab/GEM-Generation-Pipeline): Phenylalanine metabolism
Organism: an organism or community that the file does not name
3 reactions and 1 gene.
The model file names no subsystems; reactions are grouped by the subsystem or pathway that their identifiers have in BiGG, VMH, KEGG or MetaCyc, so a group may be only a fragment of its pathway.

- H2O + O2 + Phenethylamine -> Hydrogen peroxide + Ammonium + Phenylacetaldehyde in the cytosol. Phenethylamine oxidase (EC 1.4.3.21, 1.4.3.22, 1.4.3.4, 1.4.3.6), no gene assigned. Rhea 25265, 25266; KEGG R02613; MetaNetX MNXR102461.
- Hydrogen + O2 + Phenylacetyl-CoA -> 1,2-Dihydroxy-1,2-dihydrophenylacetyl-CoA in the cytosol. Phenylacetyl-CoA oxygenase/reductase, no gene assigned. MetaNetX MNXR102613.
- FAD + H2O + D-phenylalanine + 2 H+ -> FADH2 + Ammonium + Phenylpyruvate in the cytosol. D Amino acid dehydrogenase  phe D, encoded by WP_056844784.1.